Prevotella ruminicola (ewi-byte/CowmunityModel): Primary bile acid biosynthesis
Organism: an organism or community that the file does not name
6 reactions and 2 genes.
The model file names no subsystems; reactions are grouped by the subsystem or pathway that their identifiers have in BiGG, VMH, KEGG or MetaCyc, so a group may be only a fragment of its pathway.

reaction | equation | compartment | EC | gene rule | PMID
Taurocholate amidohydrolase | H2O + Taurocholate <=> Taurine + Cholate | cytosol_0 | 3.5.1.24 | fig|81582.3.peg.894 | -
chenodeoxycholoyltaurine amidohydrolase | H2O + Taurochenodeoxycholate <=> Taurine + Chenodiol | cytosol_0 | 3.5.1.24, 3.5.1.74 | fig|81582.3.peg.894 | -
Glycochenodeoxycholate amidohydrolase | H2O + Glycochenodeoxycholate <=> Glycine + Chenodiol | cytosol_0 | 3.5.1.24 | fig|81582.3.peg.894 | -
Glycocholate amidohydrolase | H2O + Glycocholate <=> Glycine + Cholate | cytosol_0 | 3.5.1.24 | fig|81582.3.peg.894 | -
3alpha 7alpha 12alpha trihydroxy 5beta cholanoyl CoA propanoyl CoA C acyltransferase | Propionyl-CoA + Choloyl-CoA <=> CoA + 3alpha,7alpha,12alpha-Trihydroxy-5beta-24-oxocholestanoyl-CoA | cytosol_0 | 2.3.1.176 | fig|81582.3.peg.628 | -
Propanoyl-CoA:acetyl-CoA C-acyltransferase | Propionyl-CoA + Chenodeoxycholoyl-CoA <=> CoA + 3alpha,7alpha-Dihydroxy-5beta-24-oxocholestanoyl-CoA | cytosol_0 | 2.3.1.176 | fig|81582.3.peg.628 | -